One subsystem of Eggerthella lenta A2 (maitevs/proyecto_redes), a genome-scale metabolic model of Eggerthella lenta: 10 reactions and 88 genes.
The model file names no subsystems; reactions are grouped by the subsystem or pathway that their identifiers have in BiGG, VMH, KEGG or MetaCyc, so a group may be only a fragment of its pathway.

- Citrate ⇌ Cis-aconitate(3-) + H2O in the cytosol. Aconitase (half-reaction A, Citrate hydro-lyase) (EC 4.2.1.3), encoded by unknown gene and (Eggerthella_lenta_A2_CDS_2506_CDS or Eggerthella_lenta_A2_CDS_2506).
- Cis-aconitate(3-) + H2O ⇌ Isocitrate in the cytosol. Aconitase (half-reaction B, Isocitrate hydro-lyase) (EC 4.2.1.3), encoded by (Eggerthella_lenta_A2_CDS_2506 or Eggerthella_lenta_A2_CDS_2506_CDS) and unknown gene.
- Isocitrate + NAD+ → 2-Oxoglutarate + CO2 + NADH in the cytosol. Isocitrate dehydrogenase NAD irreversible, encoded by Eggerthella_lenta_A2_CDS_2507_CDS or Eggerthella_lenta_A2_CDS_2507.
- Citrate + CoA + H+ ⇌ Acetyl-CoA + H2O + Oxaloacetate in the cytosol. Oxaloacetate synthase, reversible, encoded by Eggerthella_lenta_A2_CDS_155 or Eggerthella_lenta_A2_CDS_155_CDS or Eggerthella_lenta_A2_CDS_1752_CDS or Eggerthella_lenta_A2_CDS_1752.
- (S)-Malate + NAD+ ⇌ H+ + NADH + Oxaloacetate in the cytosol. Malate Dehydrogenase (EC 1.1.1.299, 1.1.1.37), encoded by Eggerthella_lenta_A2_CDS_1058 or Eggerthella_lenta_A2_CDS_1058_CDS or Eggerthella_lenta_A2_CDS_1058 or Eggerthella_lenta_A2_CDS_1058_CDS.
- ITP(3-) + Oxaloacetate → CO2 + IDP(3-) + Phosphoenolpyruvate in the cytosol. ITP oxaloacetate carboxy lyase adding ITP phosphoenolpyruvate forming, irreversible, encoded by Eggerthella_lenta_A2_CDS_1452 or Eggerthella_lenta_A2_CDS_1452_CDS.
- Fumarate + Menaquinol 8 → Menaquinone 8 + Succinate in the cytosol. Fumarate reductase, encoded by Eggerthella_lenta_A2_CDS_325 or Eggerthella_lenta_A2_CDS_325_CDS or Eggerthella_lenta_A2_CDS_135 or Eggerthella_lenta_A2_CDS_135_CDS or unknown genes and (Eggerthella_lenta_A2_CDS_592 or Eggerthella_lenta_A2_CDS_1613 or Eggerthella_lenta_A2_CDS_2462 or Eggerthella_lenta_A2_CDS_703 or Eggerthella_lenta_A2_CDS_276_CDS or Eggerthella_lenta_A2_CDS_604 or Eggerthella_lenta_A2_CDS_2748_CDS or Eggerthella_lenta_A2_CDS_1850 or Eggerthella_lenta_A2_CDS_592_CDS or Eggerthella_lenta_A2_CDS_897_CDS or Eggerthella_lenta_A2_CDS_2822_CDS or Eggerthella_lenta_A2_CDS_604_CDS or Eggerthella_lenta_A2_CDS_251 or Eggerthella_lenta_A2_CDS_2082 or Eggerthella_lenta_A2_CDS_276 or Eggerthella_lenta_A2_CDS_198 or Eggerthella_lenta_A2_CDS_1319 or Eggerthella_lenta_A2_CDS_3015 or Eggerthella_lenta_A2_CDS_2891 or Eggerthella_lenta_A2_CDS_2059_CDS or Eggerthella_lenta_A2_CDS_2082_CDS or Eggerthella_lenta_A2_CDS_2791_CDS or Eggerthella_lenta_A2_CDS_2059 or Eggerthella_lenta_A2_CDS_491 or Eggerthella_lenta_A2_CDS_2462_CDS or Eggerthella_lenta_A2_CDS_897 or Eggerthella_lenta_A2_CDS_1319_CDS or Eggerthella_lenta_A2_CDS_1851_CDS or Eggerthella_lenta_A2_CDS_650 or Eggerthella_lenta_A2_CDS_2189_CDS or Eggerthella_lenta_A2_CDS_1851 or Eggerthella_lenta_A2_CDS_3127 or Eggerthella_lenta_A2_CDS_2189 or Eggerthella_lenta_A2_CDS_1850_CDS or Eggerthella_lenta_A2_CDS_179_CDS or Eggerthella_lenta_A2_CDS_654 or Eggerthella_lenta_A2_CDS_2822 or Eggerthella_lenta_A2_CDS_654_CDS or Eggerthella_lenta_A2_CDS_3015_CDS or Eggerthella_lenta_A2_CDS_198_CDS or Eggerthella_lenta_A2_CDS_2177_CDS or Eggerthella_lenta_A2_CDS_454 or Eggerthella_lenta_A2_CDS_1613_CDS or Eggerthella_lenta_A2_CDS_2748 or Eggerthella_lenta_A2_CDS_156 or Eggerthella_lenta_A2_CDS_2791 or Eggerthella_lenta_A2_CDS_650_CDS or Eggerthella_lenta_A2_CDS_751 or Eggerthella_lenta_A2_CDS_231_CDS or Eggerthella_lenta_A2_CDS_1130 or Eggerthella_lenta_A2_CDS_179 or Eggerthella_lenta_A2_CDS_491_CDS or Eggerthella_lenta_A2_CDS_2528_CDS or Eggerthella_lenta_A2_CDS_231 or Eggerthella_lenta_A2_CDS_156_CDS or Eggerthella_lenta_A2_CDS_2891_CDS or Eggerthella_lenta_A2_CDS_250 or Eggerthella_lenta_A2_CDS_250_CDS or Eggerthella_lenta_A2_CDS_703_CDS or Eggerthella_lenta_A2_CDS_751_CDS or Eggerthella_lenta_A2_CDS_1130_CDS or Eggerthella_lenta_A2_CDS_3127_CDS or Eggerthella_lenta_A2_CDS_454_CDS or Eggerthella_lenta_A2_CDS_251_CDS or Eggerthella_lenta_A2_CDS_2177 or Eggerthella_lenta_A2_CDS_2528) and unknown gene) or ((Eggerthella_lenta_A2_CDS_326 or Eggerthella_lenta_A2_CDS_326_CDS) and (Eggerthella_lenta_A2_CDS_135 or Eggerthella_lenta_A2_CDS_325 or Eggerthella_lenta_A2_CDS_325_CDS or Eggerthella_lenta_A2_CDS_135_CDS)).
- FAD + Succinate + H+ ⇌ FADH2 + Fumarate in the cytosol. Succinate dehydrogenase (EC 1.3.5.1), encoded by (unknown gene and (Eggerthella_lenta_A2_CDS_135_CDS or Eggerthella_lenta_A2_CDS_325 or Eggerthella_lenta_A2_CDS_325_CDS or Eggerthella_lenta_A2_CDS_135) and (Eggerthella_lenta_A2_CDS_326_CDS or Eggerthella_lenta_A2_CDS_326)) or Eggerthella_lenta_A2_CDS_251 or Eggerthella_lenta_A2_CDS_2082 or Eggerthella_lenta_A2_CDS_2822_CDS or Eggerthella_lenta_A2_CDS_604_CDS or Eggerthella_lenta_A2_CDS_1850 or Eggerthella_lenta_A2_CDS_592_CDS or Eggerthella_lenta_A2_CDS_897_CDS or Eggerthella_lenta_A2_CDS_604 or Eggerthella_lenta_A2_CDS_2748_CDS or Eggerthella_lenta_A2_CDS_703 or Eggerthella_lenta_A2_CDS_2462 or Eggerthella_lenta_A2_CDS_276_CDS or Eggerthella_lenta_A2_CDS_1613 or Eggerthella_lenta_A2_CDS_592 or Eggerthella_lenta_A2_CDS_1851 or Eggerthella_lenta_A2_CDS_2189_CDS or Eggerthella_lenta_A2_CDS_650 or Eggerthella_lenta_A2_CDS_2462_CDS or Eggerthella_lenta_A2_CDS_897 or Eggerthella_lenta_A2_CDS_1851_CDS or Eggerthella_lenta_A2_CDS_1319_CDS or Eggerthella_lenta_A2_CDS_2891 or Eggerthella_lenta_A2_CDS_2082_CDS or Eggerthella_lenta_A2_CDS_2059_CDS or Eggerthella_lenta_A2_CDS_2791_CDS or Eggerthella_lenta_A2_CDS_491 or Eggerthella_lenta_A2_CDS_2059 or Eggerthella_lenta_A2_CDS_3015 or Eggerthella_lenta_A2_CDS_198 or Eggerthella_lenta_A2_CDS_276 or Eggerthella_lenta_A2_CDS_1319 or Eggerthella_lenta_A2_CDS_751 or Eggerthella_lenta_A2_CDS_156 or Eggerthella_lenta_A2_CDS_2791 or Eggerthella_lenta_A2_CDS_650_CDS or Eggerthella_lenta_A2_CDS_1613_CDS or Eggerthella_lenta_A2_CDS_2748 or Eggerthella_lenta_A2_CDS_454 or Eggerthella_lenta_A2_CDS_198_CDS or Eggerthella_lenta_A2_CDS_2177_CDS or Eggerthella_lenta_A2_CDS_3015_CDS or Eggerthella_lenta_A2_CDS_654_CDS or Eggerthella_lenta_A2_CDS_2822 or Eggerthella_lenta_A2_CDS_654 or Eggerthella_lenta_A2_CDS_1850_CDS or Eggerthella_lenta_A2_CDS_3127 or Eggerthella_lenta_A2_CDS_2189 or Eggerthella_lenta_A2_CDS_179_CDS or Eggerthella_lenta_A2_CDS_3127_CDS or Eggerthella_lenta_A2_CDS_251_CDS or Eggerthella_lenta_A2_CDS_454_CDS or Eggerthella_lenta_A2_CDS_2177 or Eggerthella_lenta_A2_CDS_2528 or Eggerthella_lenta_A2_CDS_1130_CDS or Eggerthella_lenta_A2_CDS_250_CDS or Eggerthella_lenta_A2_CDS_703_CDS or Eggerthella_lenta_A2_CDS_751_CDS or Eggerthella_lenta_A2_CDS_250 or Eggerthella_lenta_A2_CDS_2528_CDS or Eggerthella_lenta_A2_CDS_231 or Eggerthella_lenta_A2_CDS_156_CDS or Eggerthella_lenta_A2_CDS_2891_CDS or Eggerthella_lenta_A2_CDS_179 or Eggerthella_lenta_A2_CDS_1130 or Eggerthella_lenta_A2_CDS_491_CDS or Eggerthella_lenta_A2_CDS_231_CDS.
- 2-Demethylmenaquinol 8 + Fumarate → 2-Demethylmenaquinone 8 + Succinate in the cytosol. Fumarate reductase (EC 1.3.99.1), encoded by Eggerthella_lenta_A2_CDS_135_CDS or Eggerthella_lenta_A2_CDS_325 or Eggerthella_lenta_A2_CDS_325_CDS or Eggerthella_lenta_A2_CDS_135 or unknown genes and (Eggerthella_lenta_A2_CDS_592 or Eggerthella_lenta_A2_CDS_276_CDS or Eggerthella_lenta_A2_CDS_703 or Eggerthella_lenta_A2_CDS_2462 or Eggerthella_lenta_A2_CDS_1613 or Eggerthella_lenta_A2_CDS_592_CDS or Eggerthella_lenta_A2_CDS_897_CDS or Eggerthella_lenta_A2_CDS_1850 or Eggerthella_lenta_A2_CDS_604 or Eggerthella_lenta_A2_CDS_2748_CDS or Eggerthella_lenta_A2_CDS_2082 or Eggerthella_lenta_A2_CDS_251 or Eggerthella_lenta_A2_CDS_604_CDS or Eggerthella_lenta_A2_CDS_2822_CDS or Eggerthella_lenta_A2_CDS_3015 or Eggerthella_lenta_A2_CDS_1319 or Eggerthella_lenta_A2_CDS_276 or Eggerthella_lenta_A2_CDS_198 or Eggerthella_lenta_A2_CDS_1851_CDS or Eggerthella_lenta_A2_CDS_1319_CDS or Eggerthella_lenta_A2_CDS_2462_CDS or Eggerthella_lenta_A2_CDS_897 or Eggerthella_lenta_A2_CDS_2082_CDS or Eggerthella_lenta_A2_CDS_2059_CDS or Eggerthella_lenta_A2_CDS_2059 or Eggerthella_lenta_A2_CDS_2791_CDS or Eggerthella_lenta_A2_CDS_491 or Eggerthella_lenta_A2_CDS_2891 or Eggerthella_lenta_A2_CDS_2189_CDS or Eggerthella_lenta_A2_CDS_650 or Eggerthella_lenta_A2_CDS_1851 or Eggerthella_lenta_A2_CDS_654 or Eggerthella_lenta_A2_CDS_179_CDS or Eggerthella_lenta_A2_CDS_1850_CDS or Eggerthella_lenta_A2_CDS_2189 or Eggerthella_lenta_A2_CDS_3127 or Eggerthella_lenta_A2_CDS_3015_CDS or Eggerthella_lenta_A2_CDS_654_CDS or Eggerthella_lenta_A2_CDS_2822 or Eggerthella_lenta_A2_CDS_2748 or Eggerthella_lenta_A2_CDS_1613_CDS or Eggerthella_lenta_A2_CDS_198_CDS or Eggerthella_lenta_A2_CDS_2177_CDS or Eggerthella_lenta_A2_CDS_454 or Eggerthella_lenta_A2_CDS_751 or Eggerthella_lenta_A2_CDS_156 or Eggerthella_lenta_A2_CDS_650_CDS or Eggerthella_lenta_A2_CDS_2791 or Eggerthella_lenta_A2_CDS_231_CDS or Eggerthella_lenta_A2_CDS_2891_CDS or Eggerthella_lenta_A2_CDS_2528_CDS or Eggerthella_lenta_A2_CDS_231 or Eggerthella_lenta_A2_CDS_156_CDS or Eggerthella_lenta_A2_CDS_1130 or Eggerthella_lenta_A2_CDS_179 or Eggerthella_lenta_A2_CDS_491_CDS or Eggerthella_lenta_A2_CDS_751_CDS or Eggerthella_lenta_A2_CDS_250_CDS or Eggerthella_lenta_A2_CDS_703_CDS or Eggerthella_lenta_A2_CDS_250 or Eggerthella_lenta_A2_CDS_2528 or Eggerthella_lenta_A2_CDS_3127_CDS or Eggerthella_lenta_A2_CDS_251_CDS or Eggerthella_lenta_A2_CDS_454_CDS or Eggerthella_lenta_A2_CDS_2177 or Eggerthella_lenta_A2_CDS_1130_CDS)) or ((Eggerthella_lenta_A2_CDS_135_CDS or Eggerthella_lenta_A2_CDS_135 or Eggerthella_lenta_A2_CDS_325 or Eggerthella_lenta_A2_CDS_325_CDS) and (Eggerthella_lenta_A2_CDS_326 or Eggerthella_lenta_A2_CDS_326_CDS)).
- Fumarate + H2O ⇌ (S)-Malate in the cytosol. Fumarase (EC 4.2.1.2), encoded by Eggerthella_lenta_A2_CDS_1063_CDS or Eggerthella_lenta_A2_CDS_1063 or Eggerthella_lenta_A2_CDS_1062 or Eggerthella_lenta_A2_CDS_1062_CDS.

Genes: Eggerthella_lenta_A2_CDS_2506_CDS, Eggerthella_lenta_A2_CDS_2506, Eggerthella_lenta_A2_CDS_325, Eggerthella_lenta_A2_CDS_325_CDS, Eggerthella_lenta_A2_CDS_135, Eggerthella_lenta_A2_CDS_135_CDS, Eggerthella_lenta_A2_CDS_592, Eggerthella_lenta_A2_CDS_1613, Eggerthella_lenta_A2_CDS_2462, Eggerthella_lenta_A2_CDS_703, Eggerthella_lenta_A2_CDS_276_CDS, Eggerthella_lenta_A2_CDS_604, Eggerthella_lenta_A2_CDS_2748_CDS, Eggerthella_lenta_A2_CDS_1850, Eggerthella_lenta_A2_CDS_592_CDS, Eggerthella_lenta_A2_CDS_897_CDS, Eggerthella_lenta_A2_CDS_2822_CDS, Eggerthella_lenta_A2_CDS_604_CDS, Eggerthella_lenta_A2_CDS_251, Eggerthella_lenta_A2_CDS_2082, Eggerthella_lenta_A2_CDS_276, Eggerthella_lenta_A2_CDS_198, Eggerthella_lenta_A2_CDS_1319, Eggerthella_lenta_A2_CDS_3015, Eggerthella_lenta_A2_CDS_2891, Eggerthella_lenta_A2_CDS_2059_CDS, Eggerthella_lenta_A2_CDS_2082_CDS, Eggerthella_lenta_A2_CDS_2791_CDS, Eggerthella_lenta_A2_CDS_2059, Eggerthella_lenta_A2_CDS_491, Eggerthella_lenta_A2_CDS_2462_CDS, Eggerthella_lenta_A2_CDS_897, Eggerthella_lenta_A2_CDS_1319_CDS, Eggerthella_lenta_A2_CDS_1851_CDS, Eggerthella_lenta_A2_CDS_650, Eggerthella_lenta_A2_CDS_2189_CDS, Eggerthella_lenta_A2_CDS_1851, Eggerthella_lenta_A2_CDS_3127, Eggerthella_lenta_A2_CDS_2189, Eggerthella_lenta_A2_CDS_1850_CDS, Eggerthella_lenta_A2_CDS_179_CDS, Eggerthella_lenta_A2_CDS_654, Eggerthella_lenta_A2_CDS_2822, Eggerthella_lenta_A2_CDS_654_CDS, Eggerthella_lenta_A2_CDS_3015_CDS, Eggerthella_lenta_A2_CDS_198_CDS, Eggerthella_lenta_A2_CDS_2177_CDS, Eggerthella_lenta_A2_CDS_454, Eggerthella_lenta_A2_CDS_1613_CDS, Eggerthella_lenta_A2_CDS_2748, Eggerthella_lenta_A2_CDS_156, Eggerthella_lenta_A2_CDS_2791, Eggerthella_lenta_A2_CDS_650_CDS, Eggerthella_lenta_A2_CDS_751, Eggerthella_lenta_A2_CDS_231_CDS, Eggerthella_lenta_A2_CDS_1130, Eggerthella_lenta_A2_CDS_179, Eggerthella_lenta_A2_CDS_491_CDS, Eggerthella_lenta_A2_CDS_2528_CDS, Eggerthella_lenta_A2_CDS_231, Eggerthella_lenta_A2_CDS_156_CDS, Eggerthella_lenta_A2_CDS_2891_CDS, Eggerthella_lenta_A2_CDS_250, Eggerthella_lenta_A2_CDS_250_CDS, Eggerthella_lenta_A2_CDS_703_CDS, Eggerthella_lenta_A2_CDS_751_CDS, Eggerthella_lenta_A2_CDS_1130_CDS, Eggerthella_lenta_A2_CDS_3127_CDS, Eggerthella_lenta_A2_CDS_454_CDS, Eggerthella_lenta_A2_CDS_251_CDS, Eggerthella_lenta_A2_CDS_2177, Eggerthella_lenta_A2_CDS_2528, Eggerthella_lenta_A2_CDS_326, Eggerthella_lenta_A2_CDS_326_CDS, Eggerthella_lenta_A2_CDS_1063_CDS, Eggerthella_lenta_A2_CDS_1063, Eggerthella_lenta_A2_CDS_1062, Eggerthella_lenta_A2_CDS_1062_CDS, Eggerthella_lenta_A2_CDS_155, Eggerthella_lenta_A2_CDS_155_CDS, Eggerthella_lenta_A2_CDS_1752_CDS, Eggerthella_lenta_A2_CDS_1752, Eggerthella_lenta_A2_CDS_1058, Eggerthella_lenta_A2_CDS_1058_CDS, Eggerthella_lenta_A2_CDS_1452, Eggerthella_lenta_A2_CDS_1452_CDS, Eggerthella_lenta_A2_CDS_2507_CDS, Eggerthella_lenta_A2_CDS_2507

Subsystem: Citric Acid Cycle